Cardiolipin Biosynthesis CL(18:2(9Z,12Z)/22:5(4Z,7Z,10Z,13Z,16Z)/22:5(4Z,7Z,10Z,13Z,16Z)/18:2(9Z,12Z)) (SMP0094961, PW095982)

Organism: Rattus norvegicus
Category: Metabolic

Reactions and transport
1. NADH + Dihydroxyacetone phosphate + Hydrogen Ion => NAD + Glycerol 3-phosphate; enzyme: Glycerol-3-phosphate dehydrogenase [NAD(+)], cytoplasmic (Gpd1l)
2. Linoleoyl-CoA + Glycerol 3-phosphate => Coenzyme A + LPA(18:2(9Z,12Z)/0:0); enzyme: Glycerol-3-phosphate acyltransferase 2, mitochondrial (Gpat2)
3. Osbondoyl-CoA + LPA(18:2(9Z,12Z)/0:0) => Coenzyme A + PA(18:2(9Z,12Z)/22:5(4Z,7Z,10Z,13Z,16Z)); enzyme: 1-acylglycerol-3-phosphate O-acyltransferase 1
4. Transport: PA(18:2(9Z,12Z)/22:5(4Z,7Z,10Z,13Z,16Z)) [Mitochondrial Outer Membrane] => PA(18:2(9Z,12Z)/22:5(4Z,7Z,10Z,13Z,16Z)) [Mitochondrial Inner Membrane]
5. PA(18:2(9Z,12Z)/22:5(4Z,7Z,10Z,13Z,16Z)) + Cytidine triphosphate => CDP-DG(18:2(9Z,12Z)/22:5(4Z,7Z,10Z,13Z,16Z)) + Pyrophosphate; enzyme: Phosphatidate cytidylyltransferase (Cds2); EC 2.7.7.41
6. CDP-DG(18:2(9Z,12Z)/22:5(4Z,7Z,10Z,13Z,16Z)) + Glycerol 3-phosphate => Cytidine monophosphate + PGP(18:2(9Z,12Z)/22:5(4Z,7Z,10Z,13Z,16Z)); enzyme: CDP-diacylglycerol--glycerol-3-phosphate 3-phosphatidyltransferase (Pgs1); EC 2.7.8.5
7. Water + PGP(18:2(9Z,12Z)/22:5(4Z,7Z,10Z,13Z,16Z)) => PG(18:2(9Z,12Z)/22:5(4Z,7Z,10Z,13Z,16Z)) + Phosphate; enzyme: Phosphatidylglycerophosphatase and protein-tyrosine phosphatase 1 (Ptpmt1)
8. PG(18:2(9Z,12Z)/22:5(4Z,7Z,10Z,13Z,16Z)) + CDP-DG(22:5(4Z,7Z,10Z,13Z,16Z)/18:2(9Z,12Z)) => Cytidine monophosphate + CL(18:2(9Z,12Z)/22:5(4Z,7Z,10Z,13Z,16Z)/22:5(4Z,7Z,10Z,13Z,16Z)/18:2(9Z,12Z)); enzyme: Cardiolipin synthase (CMP-forming) (Crls1)

Linked pathways
Glycolysis via Dihydroxyacetone phosphate

Proteins
Phosphatidate cytidylyltransferase (Cds2, G3V8W2); Phosphatidylglycerophosphatase and protein-tyrosine phosphatase 1 (Ptpmt1, G3V7B6); CDP-diacylglycerol--glycerol-3-phosphate 3-phosphatidyltransferase (Pgs1, D4A5W8); Cardiolipin synthase (CMP-forming) (Crls1, Q5U2V5); Glycerol-3-phosphate dehydrogenase [NAD(+)] (Gpd1l, D3ZAP9); Glycerol-3-phosphate acyltransferase 2, mitochondrial (Gpat2, D3ZI76); 1-acylglycerol-3-phosphate O-acyltransferase 1

Metabolites
CDP-DG(18:2(9Z,12Z)/22:5(4Z,7Z,10Z,13Z,16Z)); CDP-DG(22:5(4Z,7Z,10Z,13Z,16Z)/18:2(9Z,12Z)); CL(18:2(9Z,12Z)/22:5(4Z,7Z,10Z,13Z,16Z)/22:5(4Z,7Z,10Z,13Z,16Z)/18:2(9Z,12Z)); Coenzyme A; Cytidine monophosphate; Cytidine triphosphate; Dihydroxyacetone phosphate; Glycerol 3-phosphate; Hydrogen Ion; LPA(18:2(9Z,12Z)/0:0); Linoleoyl-CoA; NAD; NADH; Osbondoyl-CoA; PA(18:2(9Z,12Z)/22:5(4Z,7Z,10Z,13Z,16Z)); PG(18:2(9Z,12Z)/22:5(4Z,7Z,10Z,13Z,16Z)); PGP(18:2(9Z,12Z)/22:5(4Z,7Z,10Z,13Z,16Z)); Phosphate; Pyrophosphate; Water

Description
Cardiolipin (CL) is an important component of the inner mitochondrial membrane where it constitutes about 20% of the total lipid composition. It is essential for the optimal function of numerous enzymes that are involved in mitochondrial energy metabolism (Wikipedia). Cardiolipin biosynthesis occurs mainly in the mitochondria, but there also exists an alternative synthesis route for CDP-diacylglycerol that takes place in the endoplasmic reticulum. This second route may supplement this pathway. All membrane-localized enzymes are coloured dark green in the image. First, dihydroxyacetone phosphate (or glycerone phosphate) from glycolysis is used by the cytosolic enzyme glycerol-3-phosphate dehydrogenase [NAD(+)] to synthesize sn-glycerol 3-phosphate. Second, the mitochondrial outer membrane enzyme glycerol-3-phosphate acyltransferase esterifies an acyl-group to the sn-1 position of sn-glycerol 3-phosphate to form 1-acyl-sn-glycerol 3-phosphate (lysophosphatidic acid or LPA). Third, the enzyme 1-acyl-sn-glycerol-3-phosphate acyltransferase converts LPA into phosphatidic acid (PA or 1,2-diacyl-sn-glycerol 3-phosphate) by esterifying an acyl-group to the sn-2 position of the glycerol backbone. PA is then transferred to the inner mitochondrial membrane to continue cardiolipin synthesis. Fourth, magnesium-dependent phosphatidate cytidylyltransferase catalyzes the conversion of PA into CDP-diacylglycerol. Fifth, CDP-diacylglycerol--glycerol-3-phosphate 3-phosphatidyltransferase synthesizes phosphatidylglycerophosphate (PGP). Sixth, phosphatidylglycerophosphatase and protein-tyrosine phosphatase dephosphorylates PGP to form phosphatidylglycerol (PG). Last, cardiolipin synthase catalyzes the synthesis of cardiolipin by transferring a phosphatidyl group from a second CDP-diacylglycerol to PG. It requires a divalent metal cation cofactor.